Aminobenzoate degradation in Fusobacterium nucleatum subsp. animalis (metagenomic species pangenome msp_0610)
Subsystem of Gut microbiome atlas model msp_0610, a genome-scale metabolic model of Fusobacterium nucleatum subsp. animalis (metagenomic species pangenome msp_0610). It holds 4 reactions.
The model file names no subsystems; reactions are grouped by the subsystem or pathway that their identifiers have in BiGG, VMH, KEGG or MetaCyc, so a group may be only a fragment of its pathway.

reaction | equation | compartment | EC | gene rule | PMID
rxn00921: 4-Hydroxybenzoate carboxy-lyase | H+ + 4-Hydroxybenzoate → CO2 + Phenol | cytosol | 4.1.1.61 | - | -
rxn02166: 4-Nitrophenyl phosphate phosphohydrolase | H2O + 4-Nitrophenyl phosphate → Phosphate + H+ + PNP | cytosol | 3.1.3.1, 3.1.3.2, 3.1.3.41 | - | -
rxn03870: Nitrile aminohydrolase | 2 H2O + Cyanobenzene ⇌ NH3 + Benzoate | cytosol | 3.5.5.1 | - | -
rxn07623: 3-hydroxy-5-oxohexanoyl-CoA:acetate CoA-transferase | Acetyl-CoA + 3-Hydroxy-5-oxohexanoate ⇌ Acetate + 3-Hydroxy-5-oxohexanoyl-CoA | cytosol | 2.8.3.8 | - | -